Cardiolipin Biosynthesis CL(10:0/i-14:0/i-22:0/a-25:0) (SMP0181378, PW183070)

Organism: Homo sapiens
Category: Metabolic

Reactions among these elements:
1. Dihydroxyacetone phosphate + NADH => Glycerol 3-phosphate + NAD; enzyme: Glycerol-3-phosphate dehydrogenase [NAD(+)], cytoplasmic (GPD1)
2. Decanoyl-CoA + Glycerol 3-phosphate => Coenzyme A + LysoPA(10:0/0:0); enzyme: Glycerol-3-phosphate acyltransferase (GPAM), glycerol-3-phosphate acyltransferase
3. LysoPA(10:0/0:0) + Isotetradecanoyl-CoA => Coenzyme A + PA(10:0/i-14:0); enzyme: 1-Acyl-sn-glycerol-3-phosphate acyltransferase epsilon

Proteins:
Glycerol-3-phosphate dehydrogenase [NAD(+)], cytoplasmic (GPD1, P21695); 1-Acyl-sn-glycerol-3-phosphate acyltransferase epsilon (AGPAT5, Q9NUQ2); Phosphatidate cytidylyltransferase 2 (CDS2, O95674); CDP-diacylglycerol--glycerol-3-phosphate 3-phosphatidyltransferase, mitochondrial (PGS1, Q32NB8); Phosphatidylglycerophosphatase and protein-tyrosine phosphatase 1 (PTPMT1, Q8WUK0); Cardiolipin synthase (CRLS1, Q9UJA2); Glycerol-3-phosphate acyltransferase

Genes in the diagram:
GPAM

Metabolites:
CDP-DG(i-22:0/a-25:0); Coenzyme A; Cytidine monophosphate; Cytidine triphosphate; Decanoyl-CoA; Dihydroxyacetone phosphate; Glycerol 3-phosphate; Hydrogen Ion; Isotetradecanoyl-CoA; LysoPA(10:0/0:0); NAD; NADH; PA(10:0/i-14:0); PG(16:0/16:0); Phosphate; Pyrophosphate; Water

Summary:
Cardiolipin (CL) is an important component of the inner mitochondrial membrane where it constitutes about 20% of the total lipid composition. It is essential for the optimal function of numerous enzymes that are involved in mitochondrial energy metabolism (Wikipedia). Cardiolipin biosynthesis occurs mainly in the mitochondria, but there also exists an alternative synthesis route for CDP-diacylglycerol that takes place in the endoplasmic reticulum. This second route may supplement this pathway. All membrane-localized enzymes are coloured dark green in the image. First, dihydroxyacetone phosphate (or glycerone phosphate) from glycolysis is used by the cytosolic enzyme glycerol-3-phosphate dehydrogenase [NAD(+)] to synthesize sn-glycerol 3-phosphate. Second, the mitochondrial outer membrane enzyme glycerol-3-phosphate acyltransferase esterifies an acyl-group to the sn-1 position of sn-glycerol 3-phosphate to form 1-acyl-sn-glycerol 3-phosphate (lysophosphatidic acid or LPA). Third, the enzyme 1-acyl-sn-glycerol-3-phosphate acyltransferase converts LPA into phosphatidic acid (PA or 1,2-diacyl-sn-glycerol 3-phosphate) by esterifying an acyl-group to the sn-2 position of the glycerol backbone. PA is then transferred to the inner mitochondrial membrane to continue cardiolipin synthesis. Fourth, magnesium-dependent phosphatidate cytidylyltransferase catalyzes the conversion of PA into CDP-diacylglycerol. Fifth, CDP-diacylglycerol--glycerol-3-phosphate 3-phosphatidyltransferase synthesizes phosphatidylglycerophosphate (PGP). Sixth, phosphatidylglycerophosphatase and protein-tyrosine phosphatase dephosphorylates PGP to form phosphatidylglycerol (PG). Last, cardiolipin synthase catalyzes the synthesis of cardiolipin by transferring a phosphatidyl group from a second CDP-diacylglycerol to PG. It requires a divalent metal cation cofactor.

References:
PMID 16678169, PMID 21173190, PMID 22409430, PMID 18238778, PMID 16460752, PMID 24549054, PMID 7772607, PMID 14702039, PMID 17974005